One subsystem of Generated by homology with MetaCyc database (JunGeng/Microbiota-D3), a genome-scale metabolic model of Edwardsiella tarda: 4 reactions and 4 genes.

- Beta-3-hydroxybutyryl-ACPs -> Crotonyl-ACPs + H2O in the system. 3-hydroxyacyl-ACP dehydratase, mitochondrial;(3R)-3-hydroxybutanoyl-[acyl-carrier-protein] dehydrase;(R)-3-hydroxybutanoyl-[acyl-carrier protein] hydro-lyase;(R)-3-hydroxybutanoyl-[acp] dehydratase;(3R)-3-hydroxybutanoyl-[acyl-carrier protein] dehydratase (EC 2.3.1.86, 2.3.1.85, 4.2.1.59), encoded by fabZ [WP_005282947.1].
- Acetyl-ACP + Malonyl-acyl-carrierprotein- + H+ -> Acyl carrier protein + Acetoacetyl-ACP + CO2 in the system. acetoacetyl-[acp] synthase;3-oxoacyl-[acyl-carrier-protein] synthase (EC 2.3.1.179, 2.3.1.41, 2.3.1.85, 2.3.1.86), encoded by fabF [WP_005293840.1].
- Acyl carrier protein + malonyl-CoA -> coenzyme A + Malonyl-acyl-carrierprotein- in the system. malonyl CoA-acyl carrier protein transacylase;[acyl-carrier-protein] S-malonyltransferase;[acp] S-malonyltransferase;malonyl-CoA:ACP transacylase;[acyl-carrier protein] S-malonyltransferase;malonyl CoA-acyl carrier protein transacylase, mitochondrial;malonyl-CoA:[acyl-carrier protein] S-malonyltransferase (EC 2.3.1.86, 2.3.1.85, 2.3.1.39), encoded by WP_005293833.1.
- Acetoacetyl-ACP + NADPH + H+ -> Beta-3-hydroxybutyryl-ACPs + NADP+ in the system. acetoacetyl-[acp] reductase;acetoacyl-[acp] reductase;acetoacetyl-[acyl-carrier-protein]:NADPH+ oxidoreductase;acetoacetyl-[acyl-carrier protein] reductase;3-oxoacyl-[acyl-carrier-protein] reductase (EC 2.3.1.86, 2.3.1.85, 1.1.1.100), encoded by fabG [WP_005287291.1].

Subsystem: octanoyl-[acyl-carrier protein] biosynthesis (mitochondria, yeast)